One subsystem of 122 (SBRG/bigg_models), a genome-scale metabolic model of an organism or community that the file does not name: 271 reactions and 6 genes (part 2 of 2).

- Glycerol 3-phosphate [extracellular] <-> Glycerol 3-phosphate [periplasm]. Glycerol-3-phosphate transport via diffusion (extracellular to periplasm), encoded by EC042_0302 or EC042_1020 or EC042_1523 or EC042_2456.
- (R)-Glycerate [extracellular] <-> (R)-Glycerate [periplasm]. D-glycerate transport via diffusion (extracellular to periplasm), encoded by EC042_0302 or EC042_1020 or EC042_1523 or EC042_2456.
- Glycolate [extracellular] <-> Glycolate [periplasm]. Glycolate transport via diffusion (extracellular to periplasm), encoded by EC042_0302 or EC042_1020 or EC042_1523 or EC042_2456.
- Glycerol [extracellular] <-> Glycerol [periplasm]. Glycerol transport via diffusion (extracellular to periplasm), encoded by EC042_0302 or EC042_1020 or EC042_1523 or EC042_2456.
- Glycine [extracellular] <-> Glycine [periplasm]. Glycine transport via diffusion (extracellular to periplasm), encoded by EC042_0302 or EC042_1020 or EC042_1523 or EC042_2456.
- GMP [extracellular] <-> GMP [periplasm]. GMP transport via diffusion (extracellular to periplasm), encoded by EC042_1523 or EC042_2456 or EC042_0302 or EC042_1020.
- Guanosine [extracellular] <-> Guanosine [periplasm]. Guanosine transport via diffusion (extracellular to periplasm), encoded by EC042_0302 or EC042_1020 or EC042_1523 or EC042_2456.
- Oxidized glutathione [extracellular] <-> Oxidized glutathione [periplasm]. Glutathione (ox) transport via diffusion (extracellular to periplasm), encoded by EC042_0302 or EC042_1020 or EC042_1523 or EC042_2456.
- Reduced glutathione [extracellular] <-> Reduced glutathione [periplasm]. Glutathione transport via diffusion (extracellular to periplasm), encoded by EC042_0302 or EC042_1020 or EC042_1523 or EC042_2456.
- GTP [extracellular] <-> GTP [periplasm]. GTP transport via diffusion (extracellular to periplasm), encoded by EC042_0302 or EC042_1020 or EC042_1523 or EC042_2456.
- Hydrogen peroxide [extracellular] <-> Hydrogen peroxide [periplasm]. Hydrogen peroxide transport via diffusion (external), encoded by EC042_0302 or EC042_1020 or EC042_1523 or EC042_2456.
- H2O [extracellular] <-> H2O [periplasm]. H2O transport via diffusion (extracellular to periplasm), encoded by EC042_1042 or EC042_4248 or EC042_2456 or EC042_0302 or EC042_1523 or EC042_1020 (can also be spontaneous).
- Hydrogen sulfide [extracellular] <-> Hydrogen sulfide [periplasm]. H2s transport via diffusion (extracellular to periplasm), encoded by EC042_0302 or EC042_1020 or EC042_1523 or EC042_2456.
- H2 [extracellular] <-> H2 [periplasm]. Hydrogen transport via diffusion (extracellular to periplasm), encoded by EC042_0302 or EC042_1020 or EC042_1523 or EC042_2456.
- 3-hydroxycinnamic acid [extracellular] <-> 3-hydroxycinnamic acid [periplasm]. 3-hydroxycinnamic acid transport via diffusion (extracellular to periplasm), encoded by EC042_0302 or EC042_1020 or EC042_1523 or EC042_2456.
- Hg2+ [extracellular] <-> Hg2+ [periplasm]. Mercury (Hg+2) transport via diffusion (extracellular to periplasm), encoded by EC042_0302 or EC042_1020 or EC042_1523 or EC042_2456.
- L-Histidine [extracellular] <-> L-Histidine [periplasm]. L-histidine transport via diffusion (extracellular to periplasm), encoded by EC042_0302 or EC042_1020 or EC042_1523 or EC042_2456.
- L-Homoserine [extracellular] <-> L-Homoserine [periplasm]. L-homoserine transport via diffusion (extracellular to periplasm), encoded by EC042_0302 or EC042_1020 or EC042_1523 or EC042_2456.
- 3-(3-hydroxy-phenyl)propionate [extracellular] <-> 3-(3-hydroxy-phenyl)propionate [periplasm]. 3-(3-hydroxyphenyl)propionate transport via diffusion (extracellular to periplasm), encoded by EC042_1020 or EC042_1523 or EC042_2456 or EC042_0302.
- Hexanoate (n-C6:0) [extracellular] <-> Hexanoate (n-C6:0) [periplasm]. Hexanoate transport via diffusion (extracellular to periplasm), encoded by EC042_2456 or EC042_0302 or EC042_1020 or EC042_1523.
- Hypoxanthine [extracellular] <-> Hypoxanthine [periplasm]. Hypoxanthine transport via diffusion (extracellular to periplasm), encoded by EC042_0302 or EC042_1020 or EC042_1523 or EC042_2456.
- H+ [extracellular] <-> H+ [periplasm]. Proton transport via diffusion (extracellular to periplasm), encoded by EC042_1020 or EC042_1523 or EC042_2456 or EC042_0302.
- L-Idonate [extracellular] <-> L-Idonate [periplasm]. L-idonate transport via diffusion (extracellular to periplasm), encoded by EC042_0302 or EC042_1020 or EC042_1523 or EC042_2456.
- L-Isoleucine [extracellular] <-> L-Isoleucine [periplasm]. L-isoleucine transport via diffusion (extracellular to periplasm), encoded by EC042_0302 or EC042_1020 or EC042_1523 or EC042_2456.
- IMP [extracellular] <-> IMP [periplasm]. IMP transport via diffusion (extracellular to periplasm), encoded by EC042_0302 or EC042_1020 or EC042_1523 or EC042_2456.
- Indole [extracellular] <-> Indole [periplasm]. Indole transport via diffusion (extracellular to periplasm), encoded by EC042_0302 or EC042_1020 or EC042_1523 or EC042_2456.
- myo-Inositol [extracellular] <-> myo-Inositol [periplasm]. Inositol transport via diffusion (extracellular to periplasm), encoded by EC042_0302 or EC042_1020 or EC042_1523 or EC042_2456.
- Isethionic acid [extracellular] <-> Isethionic acid [periplasm]. Isethionate transport via diffusion (extracellular to periplasm), encoded by EC042_0302 or EC042_1020 or EC042_1523 or EC042_2456.
- potassium [extracellular] <-> potassium [periplasm]. Potassium transport via diffusion (extracellular to periplasm), encoded by EC042_0302 or EC042_1020 or EC042_1523 or EC042_2456.
- L-Lactate [extracellular] <-> L-Lactate [periplasm]. L-LACtex, encoded by EC042_1020 or EC042_1523 or EC042_2456 or EC042_0302.
- L-alanine-D-glutamate [extracellular] <-> L-alanine-D-glutamate [periplasm]. L-alanyl-D-glutamate transport via diffusion (extracellular to periplasm), encoded by EC042_2456 or EC042_1523 or EC042_0302 or EC042_1020.
- L-alanine-L-glutamate [extracellular] <-> L-alanine-L-glutamate [periplasm]. L-alanyl-L-glutamate transport via diffusion (extracellular to periplasm), encoded by EC042_2456 or EC042_1523 or EC042_0302 or EC042_1020.
- Lactose [extracellular] <-> Lactose [periplasm]. Lactose transport via diffusion (extracellular to periplasm), encoded by EC042_0302 or EC042_1020 or EC042_1523 or EC042_2456.
- L-Leucine [extracellular] <-> L-Leucine [periplasm]. L-leucine transport via diffusion (extracellular to periplasm), encoded by EC042_0302 or EC042_1020 or EC042_1523 or EC042_2456.
- Lipoate [extracellular] <-> Lipoate [periplasm]. Lipoate transport via diffusion (extracellular to periplasm), encoded by EC042_1523 or EC042_2456 or EC042_1020 or EC042_0302.
- L-Lysine [extracellular] <-> L-Lysine [periplasm]. L-lysine transport via diffusion (extracellular to periplasm), encoded by EC042_0302 or EC042_1020 or EC042_1523 or EC042_2456.
- L-Lyxose [extracellular] <-> L-Lyxose [periplasm]. L-Lyxose transport via diffusion (extracellular to periplasm), encoded by EC042_0302 or EC042_1020 or EC042_1523 or EC042_2456.
- D-Malate [extracellular] <-> D-Malate [periplasm]. D-Malate transport via diffusion (extracellular to periplasm), encoded by EC042_2456 or EC042_1523 or EC042_0302 or EC042_1020.
- L-Malate [extracellular] <-> L-Malate [periplasm]. Malate transport via diffusion (extracellular to periplasm), encoded by EC042_0302 or EC042_1020 or EC042_1523 or EC042_2456.
- D-Mannose 6-phosphate [extracellular] <-> D-Mannose 6-phosphate [periplasm]. Mannose 6-phosphate transport via diffusion (extracellular to periplasm), encoded by EC042_0302 or EC042_1020 or EC042_1523 or EC042_2456.
- 2(alpha-D-Mannosyl)-D-glycerate [extracellular] <-> 2(alpha-D-Mannosyl)-D-glycerate [periplasm]. 2-O-alpha-mannosyl-D-glycerate transport via diffusion (extracellular to periplasm), encoded by EC042_0302 or EC042_1020 or EC042_1523 or EC042_2456.
- D-Mannose [extracellular] <-> D-Mannose [periplasm]. D-mannose transport via diffusion (extracellular to periplasm), encoded by EC042_0302 or EC042_1020 or EC042_1523 or EC042_2456.
- Melibiose [extracellular] <-> Melibiose [periplasm]. Melibiose transport via diffusion (extracellular to periplasm), encoded by EC042_0302 or EC042_1020 or EC042_1523 or EC042_2456.
- Methanol [extracellular] <-> Methanol [periplasm]. Methanol transport via diffusion (extracellular to periplasm), encoded by EC042_1523 or EC042_1020 or EC042_2456 or EC042_0302.
- D-Methionine [extracellular] <-> D-Methionine [periplasm]. D-methionine transport via diffusion (extracellular to periplasm), encoded by EC042_0302 or EC042_1020 or EC042_1523 or EC042_2456.
- L-Methionine Sulfoxide [extracellular] <-> L-Methionine Sulfoxide [periplasm]. L-methionine S-oxide diffusion (extracellular), encoded by EC042_0302 or EC042_1020 or EC042_1523 or EC042_2456.
- L-methionine-R-sulfoxide [extracellular] <-> L-methionine-R-sulfoxide [periplasm]. L-methionine R-oxide diffusion (extracellular), encoded by EC042_0302 or EC042_1020 or EC042_1523 or EC042_2456.
- L-Methionine [extracellular] <-> L-Methionine [periplasm]. L-methionine transport via diffusion (extracellular to periplasm), encoded by EC042_0302 or EC042_1020 or EC042_1523 or EC042_2456.
- magnesium [extracellular] <-> magnesium [periplasm]. Magnesium (Mg+2) transport via diffusion (extracellular to periplasm), encoded by EC042_0302 or EC042_1020 or EC042_1523 or EC042_2456.
- minocycline [extracellular] <-> minocycline [periplasm]. Minocycline transport via diffusion (extracellular to periplasm), encoded by EC042_1523 or EC042_2456 or EC042_1020 or EC042_0302.
- S-Methyl-L-methionine [extracellular] <-> S-Methyl-L-methionine [periplasm]. S-methyl-L-methionine transport via diffusion (extracellular to periplasm), encoded by EC042_0302 or EC042_1020 or EC042_1523 or EC042_2456.
- D-Mannitol [extracellular] <-> D-Mannitol [periplasm]. Mannitol transport via diffusion (extracellular to periplasm), encoded by EC042_0302 or EC042_1020 or EC042_1523 or EC042_2456.
- Mn2+ [extracellular] <-> Mn2+ [periplasm]. Manganese (Mn+2) transport via diffusion (extracellular to periplasm), encoded by EC042_0302 or EC042_1020 or EC042_1523 or EC042_2456.
- Molybdate [extracellular] <-> Molybdate [periplasm]. Molybdate transport via diffusion (extracellular to periplasm), encoded by EC042_0302 or EC042_1020 or EC042_1523 or EC042_2456.
- methanesulfonate [extracellular] <-> methanesulfonate [periplasm]. Methanesulfonate transport via diffusion (extracellular to periplasm), encoded by EC042_0302 or EC042_1020 or EC042_1523 or EC042_2456.
- Nitrous oxide [extracellular] <-> Nitrous oxide [periplasm]. Nitrious oxide transport via diffusion (extracellular to periplasm), encoded by EC042_0302 or EC042_1020 or EC042_1523 or EC042_2456.
- Nicotinate [extracellular] <-> Nicotinate [periplasm]. Nicotinic acid transport via diffusion (extracellular to periplasm), encoded by EC042_0302 or EC042_1020 or EC042_1523 or EC042_2456.
- Sodium [extracellular] <-> Sodium [periplasm]. Sodium transport via diffusion (extracellular to periplasm), encoded by EC042_0302 or EC042_1020 or EC042_1523 or EC042_2456.
- Ammonium [extracellular] <-> Ammonium [periplasm]. Ammonia transport via diffusion (extracellular to periplasm), encoded by EC042_0302 or EC042_1020 or EC042_1523 or EC042_2456.
- nickel [extracellular] <-> nickel [periplasm]. Nickel transport via diffusion (extracellular to periplasm), encoded by EC042_0302 or EC042_1020 or EC042_1523 or EC042_2456.
- NMN [extracellular] <-> NMN [periplasm]. NMN transport via diffusion (extracellular to periplasm), encoded by EC042_0302 or EC042_1020 or EC042_1523 or EC042_2456.
- Nitrite [extracellular] <-> Nitrite [periplasm]. Nitrite transport via diffusion (extracellular to periplasm), encoded by EC042_0302 or EC042_1020 or EC042_1523 or EC042_2456.
- Nitrate [extracellular] <-> Nitrate [periplasm]. Nitrate transport via diffusion (extracellular to periplasm), encoded by EC042_1523 or EC042_0302 or EC042_1020 or EC042_2456.
- Nitric oxide [extracellular] <-> Nitric oxide [periplasm]. Nitric oxide transport via diffusion (extracellular to periplasm), encoded by EC042_0302 or EC042_1020 or EC042_1523 or EC042_2456.
- Superoxide anion [extracellular] <-> Superoxide anion [periplasm]. Superoxide anion transport via diffusion (extracellular to periplasm), encoded by EC042_1523 or EC042_2456 or EC042_0302 or EC042_1020.
- O2 [extracellular] <-> O2 [periplasm]. Oxygen transport via diffusion (extracellular to periplasm), encoded by EC042_0302 or EC042_1020 or EC042_1523 or EC042_2456.
- octanoate (n-C8:0) [extracellular] <-> octanoate (n-C8:0) [periplasm]. Octanoate transport via diffusion (extracellular to periplasm), encoded by EC042_0302 or EC042_1020 or EC042_1523 or EC042_2456.
- Ornithine [extracellular] <-> Ornithine [periplasm]. Ornithine transport via diffusion (extracellular to periplasm), encoded by EC042_0302 or EC042_1020 or EC042_1523 or EC042_2456.
- Orotate [extracellular] <-> Orotate [periplasm]. Orotate transport via diffusion (extracellular to periplasm), encoded by EC042_2456 or EC042_1523 or EC042_1020 or EC042_0302.
- Phenylacetaldehyde [extracellular] <-> Phenylacetaldehyde [periplasm]. Phenethylacetaldehyde transport via diffusion (extracellular to periplasm), encoded by EC042_0302 or EC042_1020 or EC042_1523 or EC042_2456.
- Phenethylamine [extracellular] <-> Phenethylamine [periplasm]. Phenethylamine transport via diffusion (extracellular to periplasm), encoded by EC042_0302 or EC042_1020 or EC042_1523 or EC042_2456.
- L-Phenylalanine [extracellular] <-> L-Phenylalanine [periplasm]. L-phenylalanine transport via diffusion (extracellular to periplasm), encoded by EC042_0302 or EC042_1020 or EC042_1523 or EC042_2456.
- Phosphate [extracellular] <-> Phosphate [periplasm]. Phosphate transport via diffusion (extracellular to periplasm), encoded by EC042_0302 or EC042_1020 or EC042_1523 or EC042_2456.
- (R)-Pantothenate [extracellular] <-> (R)-Pantothenate [periplasm]. Pantothenate transport via diffusion (extracellular to periplasm), encoded by EC042_0302 or EC042_1020 or EC042_1523 or EC042_2456.
- Propanal [extracellular] <-> Propanal [periplasm]. Propanal transport via diffusion (extracellular to periplasm), encoded by EC042_0302 or EC042_1020 or EC042_1523 or EC042_2456.
- Propionate (n-C3:0) [extracellular] <-> Propionate (n-C3:0) [periplasm]. Propionate transport via diffusion, encoded by EC042_1523 or EC042_1020 or EC042_2456 or EC042_0302.
- Phenylpropanoate [extracellular] <-> Phenylpropanoate [periplasm]. 3-phenylpropionate transport via diffusion (extracellular to periplasm), encoded by EC042_0302 or EC042_1020 or EC042_1523 or EC042_2456.
- Phosphonate [extracellular] <-> Phosphonate [periplasm]. Phosphonate transport via diffusion (extracellular to periplasm), encoded by EC042_0302 or EC042_1020 or EC042_1523 or EC042_2456.
- L-Prolinylglycine [extracellular] <-> L-Prolinylglycine [periplasm]. L-Prolinylglycine transport via diffusion (extracellular to periplasm), encoded by EC042_0302 or EC042_1020 or EC042_1523 or EC042_2456.
- L-Proline [extracellular] <-> L-Proline [periplasm]. L-proline transport via diffusion (extracellular to periplasm), encoded by EC042_1523 or EC042_2456 or EC042_0302 or EC042_1020.
- psicoselysine [extracellular] <-> psicoselysine [periplasm]. Psicoselysine transporter via diffusion (extracellular), encoded by EC042_2456 or EC042_1523 or EC042_0302 or EC042_1020.
- O-Phospho-L-serine [extracellular] <-> O-Phospho-L-serine [periplasm]. Phospho-L-serine transport via diffusion (extracellular to periplasm), encoded by EC042_0302 or EC042_1020 or EC042_1523 or EC042_2456.
- Putrescine [extracellular] <-> Putrescine [periplasm]. Putrescine transport via diffusion (extracellular to periplasm), encoded by EC042_0302 or EC042_1020 or EC042_1523 or EC042_2456.
- Pyridoxamine [extracellular] <-> Pyridoxamine [periplasm]. Pyridoxamine transport via diffusion (extracellular), encoded by EC042_2456 or EC042_1020 or EC042_1523 or EC042_0302.
- Pyridoxine [extracellular] <-> Pyridoxine [periplasm]. Pyridoxine transport via diffusion (extracellular), encoded by EC042_2456 or EC042_1020 or EC042_1523 or EC042_0302.
- Pyridoxal [extracellular] <-> Pyridoxal [periplasm]. Pyridoxal transport via diffusion (extracellular), encoded by EC042_2456 or EC042_1020 or EC042_1523 or EC042_0302.
- Pyruvate [extracellular] <-> Pyruvate [periplasm]. Pyruvate transport via diffusion (extracellular to periplasm), encoded by EC042_0302 or EC042_1020 or EC042_1523 or EC042_2456.
- Quinate [extracellular] <-> Quinate [periplasm]. Quinate transport via diffusion (extracellular to periplasm), encoded by EC042_2456 or EC042_1523 or EC042_0302 or EC042_1020.
- alpha-D-Ribose 5-phosphate [extracellular] <-> alpha-D-Ribose 5-phosphate [periplasm]. Ribose 5-phosphate transport via diffusion (extracellular to periplasm), encoded by EC042_0302 or EC042_1020 or EC042_1523 or EC042_2456.
- D-Ribose [extracellular] <-> D-Ribose [periplasm]. Ribose transport via diffusion (extracellular to periplasm), encoded by EC042_0302 or EC042_1020 or EC042_1523 or EC042_2456.
- L-Rhamnose [extracellular] <-> L-Rhamnose [periplasm]. L-rhamnose transport via diffusion (extracellular to periplasm), encoded by EC042_2456 or EC042_0302 or EC042_1020 or EC042_1523.
- D-Sorbitol [extracellular] <-> D-Sorbitol [periplasm]. D-sorbitol transport via diffusion (extracellular to periplasm), encoded by EC042_0302 or EC042_1020 or EC042_1523 or EC042_2456.
- Selenate [extracellular] <-> Selenate [periplasm]. Selenate transport via diffusion (extracellular to periplasm), encoded by EC042_1523 or EC042_1020 or EC042_2456 or EC042_0302.
- L-Serine [extracellular] <-> L-Serine [periplasm]. L-serine transport via diffusion (extracellular to periplasm), encoded by EC042_0302 or EC042_1020 or EC042_1523 or EC042_2456.
- Shikimate [extracellular] <-> Shikimate [periplasm]. Shikimate transport via diffusion (extracellular to periplasm), encoded by EC042_0302 or EC042_1020 or EC042_1523 or EC042_2456.
- selenite [extracellular] <-> selenite [periplasm]. Selenite transport via diffusion (extracellular to periplasm), encoded by EC042_1523 or EC042_1020 or EC042_2456 or EC042_0302.
- sulfur dioxide [extracellular] <-> sulfur dioxide [periplasm]. SO2 transport via diffusion (extracellular to periplasm), encoded by EC042_0302 or EC042_1020 or EC042_1523 or EC042_2456.
- Sulfite [extracellular] <-> Sulfite [periplasm]. Sulfite transport via diffusion (extracellular to periplasm), encoded by EC042_0302 or EC042_1020 or EC042_1523 or EC042_2456.
- Sulfate [extracellular] <-> Sulfate [periplasm]. Sulfate transport via diffusion (extracellular to periplasm), encoded by EC042_0302 or EC042_1020 or EC042_1523 or EC042_2456.
- Spermidine [extracellular] <-> Spermidine [periplasm]. Spermidine transport via diffusion (extracellular to periplasm), encoded by EC042_0302 or EC042_1020 or EC042_1523 or EC042_2456.
- Succinate [extracellular] <-> Succinate [periplasm]. Succinate transport via diffusion (extracellular to periplasm), encoded by EC042_0302 or EC042_1020 or EC042_1523 or EC042_2456.
- Sucrose [extracellular] <-> Sucrose [periplasm]. Sucrose transport transport via diffusion (extracellular to periplasm), encoded by EC042_0302 or EC042_1020 or EC042_1523 or EC042_2456.
- sulfoacetate [extracellular] <-> sulfoacetate [periplasm]. Sulfoaceate transport via diffusion (extracellular to periplasm), encoded by EC042_1523 or EC042_2456 or EC042_0302 or EC042_1020.
- D-tartrate [extracellular] <-> D-tartrate [periplasm]. D-tartrate transport via diffusion (extracellular to periplasm), encoded by EC042_1523 or EC042_2456 or EC042_0302 or EC042_1020.
- L-tartrate [extracellular] <-> L-tartrate [periplasm]. Tartrate transport via diffusion (extracellular to periplasm), encoded by EC042_0302 or EC042_1020 or EC042_1523 or EC042_2456.
- Taurine [extracellular] <-> Taurine [periplasm]. Taurine transport via diffusion (extracellular to periplasm), encoded by EC042_0302 or EC042_1020 or EC042_1523 or EC042_2456.
- Thiocyanate [extracellular] <-> Thiocyanate [periplasm]. Thiocyanate transport via diffusion (extracellular to periplasm), encoded by EC042_0302 or EC042_1020 or EC042_1523 or EC042_2456.
- Thymidine [extracellular] <-> Thymidine [periplasm]. Thymidine transport via diffusion (extracellular to periplasm), encoded by EC042_0302 or EC042_1020 or EC042_1523 or EC042_2456.
- Thiamin [extracellular] <-> Thiamin [periplasm]. Thiamine transport via diffusion (extracellular to periplasm), encoded by EC042_0302 or EC042_1020 or EC042_1523 or EC042_2456.
- L-Threonine O-3-phosphate [extracellular] <-> L-Threonine O-3-phosphate [periplasm]. Phospho-L-threonine transport via diffusion (extracellular to periplasm), encoded by EC042_0302 or EC042_1020 or EC042_1523 or EC042_2456.
- L-Threonine [extracellular] <-> L-Threonine [periplasm]. L-threonine transport via diffusion (extracellular to periplasm), encoded by EC042_0302 or EC042_1020 or EC042_1523 or EC042_2456.
- Thymine [extracellular] <-> Thymine [periplasm]. Thymine transport via diffusion (extracellular to periplasm), encoded by EC042_1020 or EC042_1523 or EC042_2456 or EC042_0302.
- Trimethylamine N-oxide [extracellular] <-> Trimethylamine N-oxide [periplasm]. Trimethylamine N-oxide transport via diffusion (extracellular to periplasm), encoded by EC042_0302 or EC042_1020 or EC042_1523 or EC042_2456.
- trimethylamine [extracellular] <-> trimethylamine [periplasm]. Trimethylamine transport via diffusion (extracellular to periplasm), encoded by EC042_0302 or EC042_1020 or EC042_1523 or EC042_2456.
- Trehalose [extracellular] <-> Trehalose [periplasm]. Trehalose transport via diffusion (extracellular to periplasm), encoded by EC042_0302 or EC042_1020 or EC042_1523 or EC042_2456.
- L-Tryptophan [extracellular] <-> L-Tryptophan [periplasm]. L-tryptophan transport via diffusion (extracellular to periplasm), encoded by EC042_0302 or EC042_1020 or EC042_1523 or EC042_2456.
- Thiosulfate [extracellular] <-> Thiosulfate [periplasm]. Thiosulfate transport via diffusion (extracellular to periplasm), encoded by EC042_0302 or EC042_1020 or EC042_1523 or EC042_2456.
- tetracycline [extracellular] <-> tetracycline [periplasm]. Tetracycline transport via diffusion (extracellular to periplasm), encoded by EC042_1523 or EC042_2456 or EC042_1020 or EC042_0302.
- tungstate [extracellular] <-> tungstate [periplasm]. Tungstate transport via diffusion (extracellular to periplasm), encoded by EC042_2456 or EC042_1523 or EC042_0302 or EC042_1020.
- Tyramine [extracellular] <-> Tyramine [periplasm]. Tyramine transport via diffusion (extracellular to periplasm), encoded by EC042_0302 or EC042_1020 or EC042_1523 or EC042_2456.
- Phosphotyrosine [extracellular] <-> Phosphotyrosine [periplasm]. Phopho-L-tyrosine transport via diffusion (extracellular to periplasm), encoded by EC042_2456 or EC042_0302 or EC042_1020 or EC042_1523.
- L-Tyrosine [extracellular] <-> L-Tyrosine [periplasm]. L-tyrosine transport via diffusion (extracellular to periplasm), encoded by EC042_0302 or EC042_1020 or EC042_1523 or EC042_2456.
- UDP-N-acetyl-D-glucosamine [extracellular] <-> UDP-N-acetyl-D-glucosamine [periplasm]. UDP-N-acetyl-D-glucosamine transport via diffusion (extracellular to periplasm), encoded by EC042_0302 or EC042_1020 or EC042_1523 or EC042_2456.
- UDP-N-acetyl-D-galactosamine [extracellular] <-> UDP-N-acetyl-D-galactosamine [periplasm]. UDP-N-acetyl-D-galactosamine transport via diffusion (extracellular to periplasm), encoded by EC042_0302 or EC042_1020 or EC042_1523 or EC042_2456.
- UDPgalactose [extracellular] <-> UDPgalactose [periplasm]. UDPgalactose transport via diffusion (extracellular to periplasm), encoded by EC042_0302 or EC042_1020 or EC042_1523 or EC042_2456.
- UDP-D-glucuronate [extracellular] <-> UDP-D-glucuronate [periplasm]. UDP-D-glucuronate transport via diffusion (extracellular to periplasm), encoded by EC042_0302 or EC042_1020 or EC042_1523 or EC042_2456.
- UDPglucose [extracellular] <-> UDPglucose [periplasm]. UDPglucose transport via diffusion (extracellular to periplasm), encoded by EC042_0302 or EC042_1020 or EC042_1523 or EC042_2456.
- UMP [extracellular] <-> UMP [periplasm]. UMP transport via diffusion (extracellular to periplasm), encoded by EC042_1020 or EC042_1523 or EC042_2456 or EC042_0302.
- Uracil [extracellular] <-> Uracil [periplasm]. Uracil transport via diffusion (extracellular to periplasm), encoded by EC042_0302 or EC042_1020 or EC042_1523 or EC042_2456.
- Urea [extracellular] <-> Urea [periplasm]. Urea transport via diffusion (extracellular to periplasm), encoded by EC042_0302 or EC042_1020 or EC042_1523 or EC042_2456.
- L-Valine [extracellular] <-> L-Valine [periplasm]. L-valine transport via diffusion (extracellular to periplasm), encoded by EC042_0302 or EC042_1020 or EC042_1523 or EC042_2456.
- Xanthine [extracellular] <-> Xanthine [periplasm]. Xanthine transport via diffusion (extracellular to periplasm), encoded by EC042_0302 or EC042_1020 or EC042_1523 or EC042_2456.
- Xanthosine 5'-phosphate [extracellular] <-> Xanthosine 5'-phosphate [periplasm]. XMP transport via diffusion (extracellular to periplasm), encoded by EC042_0302 or EC042_1020 or EC042_1523 or EC042_2456.
- Xanthosine [extracellular] <-> Xanthosine [periplasm]. Xanthosine transport via diffusion (extracellular to periplasm), encoded by EC042_0302 or EC042_1020 or EC042_1523 or EC042_2456.
- L-Xylulose [extracellular] <-> L-Xylulose [periplasm]. L-xylulose transport via diffusion (extracellular to periplasm), encoded by EC042_0302 or EC042_1020 or EC042_1523 or EC042_2456.
- D-Xylose [extracellular] <-> D-Xylose [periplasm]. D-xylose transport via diffusion (extracellular to periplasm), encoded by EC042_0302 or EC042_1020 or EC042_1523 or EC042_2456.
- Zinc [extracellular] <-> Zinc [periplasm]. Zinc (Zn+2) transport via diffusion (extracellular to periplasm), encoded by EC042_0302 or EC042_1020 or EC042_1523 or EC042_2456.
- D-Arabinose [extracellular] <-> D-Arabinose [periplasm]. D-arabinose transport via diffusion (extracellular to periplasm), encoded by EC042_0302 or EC042_1020 or EC042_1523 or EC042_2456.

Subsystem: Transport, Outer Membrane Porin